One subsystem of AGORA2 Salmonella enterica subsp enterica serovar Newport str CVM N18486, a genome-scale metabolic model of Salmonella enterica subsp enterica serovar Newport str CVM N18486, version 2.01: 3 reactions and 3 genes.

- p-Hydroxyphenylethanolamine ⇌ (4-hydroxyphenyl)acetaldehyde + Ammonium in the cytosol. Octopamine hydro-lyase (deaminating), encoded by SEEN486_RS20855 or WP_001530644.1.
- FAD + H2O + trimethylamine → FADH2 + H+ + Trimethylamine N-oxide in the cytosol. NADH:trimethylamine-N-oxide oxidoreductase, irreversible, encoded by SEEN486_RS05345.
- 2 H+ + NADH + Trimethylamine N-oxide → H2O + NAD+ + trimethylamine in the cytosol. NADH:trimethylamine-N-oxide oxidorductase, irreversible, encoded by SEEN486_RS05345.

Subsystem: Primary amine metabolism